Path2Models BMID000000141321: Taurine and hypotaurine metabolism
Organism: Rhodospirillum rubrum (strain ATCC 11170 / NCIB 8255)
5 reactions and 22 genes.
The model assigns no subsystems; reactions are grouped by the KEGG pathway of their KEGG reaction, so a group may be only a fragment of its pathway. Arrows are two-way because the pipeline did not curate directions.

1. L-Alanine:NAD+ oxidoreductase (deaminating) (MNXR621_i), EC 1.4.1.1
   H2O + L-alanine zwitterion + NAD(+) <=> H(+) + NADH(2-) + NH4(+) + pyruvate  (intracellular)
   Genes: Rru_A3686 or MetaCyc_GCN1_3750_MONOMER

2. L-glutamate:NAD+ oxidoreductase (deaminating) (MNXR32818_i), EC 1.4.1.2, 1.4.1.3, 1.4.1.4
   H2O + NAD(+) + L-glutamate <=> H(+) + NADH(2-) + NH4(+) + 2-oxoglutarate  (intracellular)
   Genes: Rru_A3663 or Rru_A0018 or Rru_A0019 or Rru_A1135 or MetaCyc_GCN1_3727_MONOMER

3. acetyl-CoA:phosphate acetyltransferase (MNXR4502_i), EC 2.3.1.8
   CoA + acetyl phosphate(2-) <=> acetyl-CoA(4-) + phosphate  (intracellular)
   Genes: Rru_A2997 or MetaCyc_GCN1_1401_MONOMER or MetaCyc_GCN1_3050_MONOMER

4. (5-L-glutamyl)-peptide:taurine 5-glutamyltransferase (MNXR59275_i), EC 2.3.2.2
   taurine + (5-L-Glutamyl)-peptide <=> a peptide + 5-Glutamyl-taurine  (intracellular)
   Genes: Rru_A0385 or Rru_A1349 or Rru_A2424 or Rru_A3318

5. ATP:acetate phosphotransferase (MNXR390_i), EC 2.7.2.1, 2.7.2.15
   acetyl phosphate(2-) + ADP <=> acetate + ATP  (intracellular)
   Genes: Rru_A0920 or Rru_A1379 or Rru_A1467 or Rru_A2998 or MetaCyc_GCN1_941_MONOMER or MetaCyc_GCN1_1402_MONOMER or MetaCyc_GCN1_1490_MONOMER or MetaCyc_GCN1_3051_MONOMER